EMBL GEMs Inquilinus limosus DSM 16000: Pyrimidine catabolism
Organism: Inquilinus limosus DSM 16000
3 reactions and 3 genes.
The model file names no subsystems; reactions are grouped by the subsystem or pathway that their identifiers have in BiGG, VMH, KEGG or MetaCyc, so a group may be only a fragment of its pathway.

1. Dihydropyrimidinase (5,6-dihydrouracil), EC 3.5.2.2
   5,6-dihydrouracil + H2O => H+ + N-Carbamoyl-beta-alanine  (cytosol)
   Genes: WP_026873586.1

2. B-ureidopropionase, EC 3.5.1.6
   2 H+ + H2O + N-Carbamoyl-beta-alanine => Beta-Alanine + CO2 + Ammonium  (cytosol)
   Genes: WP_026873147.1

3. Dihydrouracil dehydrogenase (NADP), EC 1.3.1.2
   5,6-dihydrouracil + NADP+ <=> H+ + NADPH + Uracil  (cytosol)
   Genes: WP_026873149.1

Genes: WP_026873586.1, WP_026873149.1, WP_026873147.1